Reactions with no subsystem in Geobacillus thermoleovorans CCB_US3_UF5 (part 3 of 6)
Subsystem of Path2Models BMID000000140560, a genome-scale metabolic model of Geobacillus thermoleovorans CCB_US3_UF5. It holds 784 reactions and 578 genes.

- H(+) + acetate + L-methionine zwitterion <-> methanethiol + O-acetyl-L-homoserine zwitterion in the intracellular. O-acetyl-L-homoserine:methanethiol 3-amino-3-carboxypropyltransferase (EC 2.5.1.49, 4.2.99.10), encoded by MetaCyc_GJY8_415_MONOMER. KEGG R00651.
- 1-methylthio-xylulose 5-phosphate: C6H11O7PS + 2 H(+) <-> 1-deoxy-D-xylulose 5-phosphate(2-) + methanethiol in the intracellular. RXN-14007, no gene assigned.
- 2 CO(2) + methanethiol + ethene <-> 4-methylthio-2-oxobutanoate + hydroxyl in the intracellular. MNXR62620_i, no gene assigned.
- H(+) + Fe(2+) + hydrogen peroxide <-> Fe(3+) + H2O + hydroxyl in the intracellular. MNXR62621_i, no gene assigned.
- H(+) + 8-oxo-dGTP <-> dGTP(3-) + hydroxyl in the intracellular. MNXR62372_i, no gene assigned.
- H(+) + 8-oxo-GTP <-> GTP + hydroxyl in the intracellular. MNXR62371_i, no gene assigned.
- 2 Fe(2+) + 2 dioxygen <-> 2 Fe(3+) + 2 superoxide in the intracellular. MNXR22215_i, no gene assigned.
- 2 H(+) + 2 superoxide <-> hydrogen peroxide + dioxygen in the intracellular. superoxide:superoxide oxidoreductase (EC 1.15.1.1), encoded by MetaCyc_GJY8_2837_MONOMER or MetaCyc_GJY8_3365_MONOMER. KEGG R00275.
- H(+) + 2-iminoacetate + hydrogen peroxide <-> glycine + dioxygen in the intracellular. MNXR22261_i (EC 1.4.3.19), encoded by MetaCyc_GJY8_754_MONOMER.
- glycine + a [glycine-cleavage complex H protein] N6-lipoyl-L-lysine <-> a [glycine-cleavage complex H protein] N6-aminomethyldihydrolipoyl-L-lysine + CO(2) in the intracellular. MNXR20389_i (EC 1.4.4.2), encoded by MetaCyc_GJY8_2800_MONOMER or MetaCyc_GJY8_2801_MONOMER.
- 3 H(+) + 4-coumaroyl-CoA + 3 malonyl-CoA <-> 4 CoA + 2',4,4',6'-tetrahydroxychalcone + 3 CO(2) in the intracellular. MNXR62047_i (EC 2.3.1.74), encoded by MetaCyc_GJY8_1841_MONOMER.
- H(+) + pyruvate + a [pyruvate dehydrogenase E2 protein] N6-lipoyl-L-lysine <-> CO(2) + a [pyruvate dehydrogenase E2 protein] N6-S-acetyldihydrolipoyl-L-lysine in the intracellular. MNXR24112_i (EC 1.2.4.1), encoded by MetaCyc_GJY8_855_MONOMER or MetaCyc_GJY8_1290_MONOMER or MetaCyc_GJY8_1291_MONOMER or MetaCyc_GJY8_2359_MONOMER or MetaCyc_GJY8_3699_MONOMER or MetaCyc_GJY8_3701_MONOMER.
- Thiamine diphosphate + a [pyruvate dehydrogenase E2 protein] N6-S-acetyldihydrolipoyl-L-lysine <-> a [pyruvate dehydrogenase E2 protein] N6-lipoyl-L-lysine + 2-Hydroxyethyl-ThPP in the intracellular. MNXR62612_i, encoded by MetaCyc_GJY8_855_MONOMER or MetaCyc_GJY8_1290_MONOMER or MetaCyc_GJY8_1291_MONOMER or MetaCyc_GJY8_2359_MONOMER or MetaCyc_GJY8_3699_MONOMER or MetaCyc_GJY8_3701_MONOMER.
- pyruvate + 2-Hydroxyethyl-ThPP <-> H(+) + 2-acetyllactate + Thiamine diphosphate in the intracellular. 2-Acetolactate pyruvate-lyase (carboxylating) (EC 2.2.1.6), encoded by GTCCBUS3UF5_23390 or GTCCBUS3UF5_29880 or GTCCBUS3UF5_29890 or GTCCBUS3UF5_4750. KEGG R03050, R04672.
- H(+) + AMP + Thiamine diphosphate <-> ATP + thiamine(1+) in the intracellular. MNXR57101_i (EC 2.7.6.2), encoded by MetaCyc_GJY8_1421_MONOMER.
- H2O + thiamine(1+) monophosphate(2-) <-> thiamine(1+) + phosphate in the intracellular. MNXR5047_i (EC 3.1.3.2), no gene assigned.
- 2 H(+) + 2-Methyl-4-amino-5-hydroxymethylpyrimidine diphosphate + 2-(2-carboxy-4-methylthiazol-5-yl)ethyl phosphate <-> diphosphate(3-) + CO(2) + thiamine(1+) monophosphate(2-) in the intracellular. MNXR62640_i (EC 2.5.1.3), encoded by MetaCyc_GJY8_1798_MONOMER.
- precorrin-6B + S-adenosyl-L-methionine <-> precorrin-7: C44H52N4O14 + S-adenosyl-L-homocysteine + CO(2) + 3 H(+) in the intracellular. RXN-13824, encoded by MetaCyc_GJY8_2157_MONOMER.
- S-adenosyl-L-homocysteine + a protein c-terminal s-farnesyl-l-cysteine methyl ester <-> S-adenosyl-L-methionine + a protein c-terminal S-farnesyl-L-cysteine in the intracellular. MNXR19339_i (EC 2.1.1.100), encoded by MetaCyc_GJY8_1842_MONOMER.
- 5'-deoxy-5'-fluoroadenosine + L-methionine zwitterion <-> S-adenosyl-L-methionine + fluoride in the intracellular. S-adenosyl-L-methionine:fluoride adenosyltransferase (EC 2.5.1.63), no gene assigned. KEGG R09637.
- precorrin-7: C44H52N4O14 + S-adenosyl-L-methionine <-> precorrin-8X(7-) + S-adenosyl-L-homocysteine + 2 H(+) in the intracellular. RXN-13826, encoded by MetaCyc_GJY8_2157_MONOMER.
- H(+) + menaquinol-9 + S-adenosyl-L-homocysteine <-> S-adenosyl-L-methionine + demethylmenaquinol-9 in the intracellular. MNXR23702_i (EC 2.1.1.163), encoded by MetaCyc_GJY8_2165_MONOMER or MetaCyc_GJY8_2168_MONOMER.
- 3 H(+) + 5'-deoxyadenosine + formate + L-methionine zwitterion + 4-amino-2-methyl-5-phosphonatomethylpyrimidine(2-) + carbon monoxide <-> S-adenosyl-L-methionine + 5-amino-1-(5-phosphonato-D-ribosyl)imidazol-3-ium in the intracellular. MNXR57577_i (EC 4.1.99.17), encoded by MetaCyc_GJY8_513_MONOMER.
- H(+) + menaquinone-7 + S-adenosyl-L-homocysteine <-> demethylmenaquinone-7 + S-adenosyl-L-methionine in the intracellular. MNXR23690_i (EC 2.1.1.163), encoded by MetaCyc_GJY8_2165_MONOMER or MetaCyc_GJY8_2168_MONOMER.
- S-adenosyl-L-homocysteine + cobalt-precorrin-5A <-> S-adenosyl-L-methionine + cobalt-precorrin-4 in the intracellular. MNXR37817_i (EC 2.1.1.133), encoded by MetaCyc_GJY8_2155_MONOMER or MetaCyc_GJY8_2162_MONOMER.
- H(+) + S-adenosyl-L-methionine + cobalt-precorrin-3 <-> S-adenosyl-L-homocysteine + cobalt-precorrin-4 in the intracellular. MNXR37816_i (EC 2.1.1.131), encoded by MetaCyc_GJY8_41_MONOMER.
- 2 H(+) + precorrin-4(8-) + S-adenosyl-L-homocysteine <-> S-adenosyl-L-methionine + precorrin-3B in the intracellular. MNXR36765_i (EC 2.1.1.131), encoded by MetaCyc_GJY8_2162_MONOMER.
- H2O + NAD(+) + precorrin-3B <-> H(+) + NADH(2-) + precorrin-3A(7-) + dioxygen in the intracellular. MNXR37261_i (EC 1.14.13.83), no gene assigned.
- NH4(+) + 2 H2O + 3 NAD(+) <-> nitrite + 3 NADH(2-) + 4 H(+) in the intracellular. RXN-13854, encoded by MetaCyc_GJY8_2241_MONOMER.
- H2O + fluoroacetaldehyde + NAD(+) <-> 2 H(+) + NADH(2-) + fluoroacetate in the intracellular. fluoroacetaldehyde:NAD+ oxidoreductase (EC 1.2.1.69), no gene assigned. KEGG R07156.
- H(+) + NADH(2-) + FMNH2 + dioxygen <-> 5,6-dimethylbenzimidazole + D-erythrose 4-phosphate(2-) + unknown + NAD(+) in the intracellular. MNXR23444_i (EC 1.14.99.40), no gene assigned.
- H(+) + NADH(2-) + a [lipoyl-carrier protein] N6-lipoyl-L-lysine <-> a [lipoyl-carrier protein] N6-dihydrolipoyl-L-lysine + NAD(+) in the intracellular. MNXR61473_i (EC 1.8.1.4), encoded by MetaCyc_GJY8_1293_MONOMER or MetaCyc_GJY8_2734_MONOMER.
- H(+) + NADH(2-) + lipoamide <-> (R)-dihydrolipoamide + NAD(+) in the intracellular. Dihydrolipoamide:NAD+ oxidoreductase (EC 1.8.1.4), encoded by MetaCyc_GJY8_1293_MONOMER or MetaCyc_GJY8_2734_MONOMER. KEGG R01698.
- H(+) + NADH(2-) + a [2-oxoglutarate dehydrogenase E2 protein] N6-lipoyl-L-lysine <-> a [2-oxoglutarate dehydrogenase E2 protein] N6-dihydrolipoyl-L-lysine + NAD(+) in the intracellular. MNXR22917_i (EC 1.8.1.4), encoded by MetaCyc_GJY8_1253_MONOMER.
- H(+) + a [2-oxoglutarate dehydrogenase E2 protein] N6-dihydrolipoyl-L-lysine + succinyl-CoA <-> CoA + a [2-oxoglutarate dehydrogenase E2 protein] N6-S-succinyldihydrolipoyl-L-lysine in the intracellular. MNXR63852_i (EC 2.3.1.61), encoded by MetaCyc_GJY8_857_MONOMER or MetaCyc_GJY8_1253_MONOMER.
- 2 H(+) + a [2-oxoglutarate dehydrogenase E2 protein] N6-lipoyl-L-lysine + 2-oxoglutarate <-> a [2-oxoglutarate dehydrogenase E2 protein] N6-S-succinyldihydrolipoyl-L-lysine + CO(2) in the intracellular. MNXR19607_i (EC 1.2.4.2), encoded by MetaCyc_GJY8_1253_MONOMER or MetaCyc_GJY8_3471_MONOMER.
- H(+) + 3-methyl-2-oxobutanoate + an [apo BCAA dehydrogenase E2 protein] N6-lipoyl-L-lysine <-> an [apo BCAA dehydrogenase E2 protein] N6-S-[2-methylpropanoyl]dihydrolipoyl-L-lysine + CO(2) in the intracellular. MNXR61463_i (EC 1.2.4.4), encoded by MetaCyc_GJY8_2732_MONOMER or MetaCyc_GJY8_2733_MONOMER.
- isobutyryl-CoA + an [apo BCAA dehydrogenase E2 protein] N6-dihydrolipoyl-L-lysine <-> an [apo BCAA dehydrogenase E2 protein] N6-S-[2-methylpropanoyl]dihydrolipoyl-L-lysine + CoA in the intracellular. MNXR19382_i (EC 2.3.1.168), encoded by MetaCyc_GJY8_2732_MONOMER or MetaCyc_GJY8_2733_MONOMER.
- CoA + 3-methyl-2-oxobutanoate + NAD(+) <-> NADH(2-) + CO(2) + isobutyryl-CoA in the intracellular. 3-methyl-2-oxobutanoate:NAD+ oxidoreductase (CoA-mehtylpropanoylating) (EC 1.2.1.25), encoded by MetaCyc_GJY8_2732_MONOMER or MetaCyc_GJY8_2733_MONOMER. KEGG R01210.
- 2 H(+) + urea-1-carboxylate + ADP + phosphate <-> urea + CO(2) + H2O + ATP in the intracellular. MNXR11510_i (EC 6.3.4.6), encoded by MetaCyc_GJY8_1785_MONOMER.
- (S)-3-methyl-2-oxovalerate + an [apo BCAA dehydrogenase E2 protein] N6-lipoyl-L-lysine <-> [lipoamide acyltransferase] N6-S-[2-methylbutanoyl]dihydrolipoyl-L-lysine + CO(2) in the intracellular. MNXR20554_i (EC 1.2.4.4), encoded by MetaCyc_GJY8_2731_MONOMER.
- 2-methylbutanoyl-CoA + an [apo BCAA dehydrogenase E2 protein] N6-dihydrolipoyl-L-lysine <-> [lipoamide acyltransferase] N6-S-[2-methylbutanoyl]dihydrolipoyl-L-lysine + CoA in the intracellular. MNXR37192_i (EC 2.3.1.168), no gene assigned.
- H(+) + 2-carboxyl-cerotoyl-CoA <-> hexacosanoyl-CoA + CO(2) in the intracellular. MNXR64061_i (EC 6.4.1.3), encoded by MetaCyc_GJY8_2714_MONOMER.
- H(+) + (S)-methylmalonyl-CoA <-> CO(2) + propanoyl-CoA in the intracellular. MNXR62031_i (EC 4.1.1.41), encoded by MetaCyc_GJY8_2714_MONOMER.
- H(+) + (R)-methylmalonyl-CoA <-> CO(2) + propanoyl-CoA in the intracellular. MNXR63862_i (EC 4.1.1.41), encoded by MetaCyc_GJY8_2714_MONOMER.
- CoA + 3α,7α-dihydroxy-24-oxo-5β-cholestanoyl CoA <-> chenodeoxycholoyl-CoA + propanoyl-CoA in the intracellular. MNXR63834_i (EC 2.3.1.176), encoded by MetaCyc_GJY8_3447_MONOMER.
- CoA + 3alpha,7alpha,12alpha-trihydroxy-24-oxo-5beta-cholestan-26-oyl-CoA(4-) <-> choloyl-CoA + propanoyl-CoA in the intracellular. MNXR61505_i (EC 2.3.1.176), encoded by MetaCyc_GJY8_3447_MONOMER.
- CoA + 2-methylacetoacetyl-CoA(4-) <-> acetyl-CoA(4-) + propanoyl-CoA in the intracellular. MNXR62028_i (EC 2.3.1.9), encoded by MetaCyc_GJY8_1574_MONOMER or MetaCyc_GJY8_1974_MONOMER or MetaCyc_GJY8_3185_MONOMER or MetaCyc_GJY8_3897_MONOMER.
- CoA + β-ketovaleryl-CoA <-> acetyl-CoA(4-) + propanoyl-CoA in the intracellular. MNXR62625_i (EC 2.3.1.9), encoded by MetaCyc_GJY8_1574_MONOMER or MetaCyc_GJY8_1974_MONOMER or MetaCyc_GJY8_3185_MONOMER or MetaCyc_GJY8_3897_MONOMER.
- H(+) + NADH(2-) + propanoyl-CoA <-> CoA + NAD(+) + propanal in the intracellular. MNXR62675_i (EC 1.2.1.-), no gene assigned.
- H(+) + NADH(2-) + an [apo BCAA dehydrogenase E2 protein] N6-lipoyl-L-lysine <-> an [apo BCAA dehydrogenase E2 protein] N6-dihydrolipoyl-L-lysine + NAD(+) in the intracellular. MNXR22918_i (EC 1.8.1.4), encoded by MetaCyc_GJY8_2732_MONOMER or MetaCyc_GJY8_2733_MONOMER.
- NAD(+) <-> cyclic ADP-ribose: C15H20N5O13P2 + nicotinamide in the intracellular. RXN-13872, no gene assigned.
- cyclic ADP-ribose: C15H20N5O13P2 + H2O <-> ADP-D-ribose + H(+) in the intracellular. RXN-13873, no gene assigned.
- H(+) + NADH(2-) + oxalatosuccinate(3-) <-> D-threo-isocitrate(3-) + NAD(+) in the intracellular. MNXR5767_i (EC 1.1.1.-, 1.1.1.41), encoded by MetaCyc_GJY8_3143_MONOMER.
- H2O + cis-aconitate(3-) <-> D-threo-isocitrate(3-) in the intracellular. MNXR444_i (EC 4.2.1.3), encoded by MetaCyc_GJY8_1603_MONOMER.
- citrate <-> D-threo-isocitrate(3-) in the intracellular. RXN-14047, encoded by MetaCyc_GJY8_1603_MONOMER.
- NADH(2-) + CO(2) + D-ribulose 5-phosphate(2-) <-> 6-phosphonatooxy-D-gluconate + NAD(+) in the intracellular. MNXR22552_i (EC 1.1.1.-), no gene assigned.
- H2O + octanal + NAD(+) <-> 2 H(+) + NADH(2-) + octanoate in the intracellular. MNXR20704_i (EC 1.2.1.3), encoded by MetaCyc_GJY8_235_MONOMER or MetaCyc_GJY8_876_MONOMER or MetaCyc_GJY8_2371_MONOMER or MetaCyc_GJY8_2401_MONOMER or MetaCyc_GJY8_3664_MONOMER.
- NADH(2-) + H2O <-> (6S)-6beta-hydroxy-1,4,5,6-tetrahydronicotinamide adenine dinucleotide in the intracellular. MNXR22348_i, no gene assigned.
- NADH(2-) + H2O <-> (6R)-6beta-hydroxy-1,4,5,6-tetrahydronicotinamide adenine dinucleotide in the intracellular. MNXR22349_i, no gene assigned.
- 2 H(+) + NADH(2-) + sirohydrochlorin <-> H(+) + precorrin-2(7-) + NAD(+) in the intracellular. MNXR61936_i (EC 1.3.1.76), encoded by MetaCyc_GJY8_554_MONOMER.
- H(+) + precorrin-3A(7-) + S-adenosyl-L-homocysteine <-> S-adenosyl-L-methionine + precorrin-2(7-) in the intracellular. MNXR4115_i (EC 2.1.1.130), encoded by MetaCyc_GJY8_2156_MONOMER.
- S-adenosyl-L-homocysteine + precorrin-2(7-) <-> S-adenosyl-L-methionine + precorrin-1(8-) in the intracellular. MNXR6043_i (EC 2.1.1.107), encoded by MetaCyc_GJY8_564_MONOMER.
- H(+) + S-adenosyl-L-homocysteine + precorrin-1(8-) <-> S-adenosyl-L-methionine + uroporphyrinogen III(8-) in the intracellular. S-adenosyl-L-methionine:uroporphyrinogen-III C-methyltransferase (EC 2.1.1.107), encoded by MetaCyc_GJY8_554_MONOMER or MetaCyc_GJY8_564_MONOMER or MetaCyc_GJY8_2413_MONOMER. KEGG R07237.
- 2 H(+) + S-adenosyl-L-homocysteine + cobalt-precorrin-6A <-> S-adenosyl-L-methionine + cobalt-precorrin-5B in the intracellular. MNXR9218_i (EC 2.1.1.195), encoded by MetaCyc_GJY8_2158_MONOMER.
- H2O + cobalt-precorrin-5A <-> H(+) + cobalt-precorrin-5B + acetaldehyde in the intracellular. MNXR9226_i (EC 3.7.1.12), encoded by MetaCyc_GJY8_2154_MONOMER.
- 4-fluoro-L-threonine zwitterion + acetaldehyde <-> L-threonine zwitterion + fluoroacetaldehyde in the intracellular. fluoroacetaldehyde:L-threonine aldehydetransferase (EC 2.2.1.8), no gene assigned. KEGG R07247.
- fluoroacetaldehyde + glycerone phosphate <-> 5-fluoro-5-deoxy-d-ribulose-1-phosphate in the intracellular. MNXR21689_i, no gene assigned.
- 5-fluoro-5-deoxy-D-ribose-1-phosphate <-> 5-fluoro-5-deoxy-d-ribulose-1-phosphate in the intracellular. MNXR21688_i (EC 5.3.1.-), encoded by MetaCyc_GJY8_1180_MONOMER.
- H(+) + pyruvate <-> CO(2) + acetaldehyde in the intracellular. pyruvate carboxy-lyase (acetaldehyde-forming) (EC 4.1.1.1, 4.1.1.7, 4.1.1.72, 4.1.1.74, 4.1.1.82), encoded by MetaCyc_GJY8_3471_MONOMER. KEGG R00224.
- 2 H2O + acetaldehyde <-> hydrogen peroxide + ethanol in the intracellular. MNXR1047_i (EC 1.11.1.6), encoded by MetaCyc_GJY8_2019_MONOMER.
- ethanol + phosphate <-> ethyl phosphate(2-) + H2O in the intracellular. MNXR23435_i (EC 3.1.3.1), encoded by MetaCyc_GJY8_227_MONOMER or MetaCyc_GJY8_266_MONOMER or MetaCyc_GJY8_267_MONOMER or MetaCyc_GJY8_694_MONOMER or MetaCyc_GJY8_3103_MONOMER.
- 2-amino-3-hydroxybutanoic acid <-> glycine + acetaldehyde in the intracellular. MNXR63891_i (EC 4.1.2.5), encoded by MetaCyc_GJY8_3172_MONOMER or MetaCyc_GJY8_3861_MONOMER.
- nitroethane + dioxygen <-> nitrite + acetaldehyde + MNXM9214_i in the intracellular. MNXR19333_i (EC 1.13.12.16), encoded by MetaCyc_GJY8_1300_MONOMER or MetaCyc_GJY8_2246_MONOMER or MetaCyc_GJY8_2365_MONOMER.
- 7 H(+) + nitrite + 6 a reduced cytochrome c552 <-> 6 an oxidized cytochrome c552 + NH4(+) + 2 H2O in the intracellular. MNXR24220_i (EC 1.7.2.2), no gene assigned.
- H(+) + thioredoxin + glycine + phosphate <-> thioredoxin disulfide + NH4(+) + H2O + acetyl phosphate(2-) in the intracellular. acetyl-phosphate ammonia:thioredoxin disulfide oxidoreductase(glycine-forming) (EC 1.21.4.2), no gene assigned. KEGG R07226.
- H2O + 4-aminoimidazole <-> 2 H(+) + NH4(+) + 4-imidazolone in the intracellular. MNXR37249_i (EC 3.5.4.8), no gene assigned.
- H(+) + H2O + 4-imidazolone <-> N-formimidoylglycine zwitterion in the intracellular. MNXR37275_i (EC 3.5.2.-), no gene assigned.
- NH4(+) + hydrogen peroxide + pyruvate <-> D-alanine zwitterion + H2O + dioxygen in the intracellular. D-alanine:oxygen oxidoreductase (deaminating) (EC 1.4.3.19, 1.4.3.3), encoded by MetaCyc_GJY8_754_MONOMER. KEGG R05861.
- peptidoglycan tetrapeptide, glycan chain 1 + peptidoglycan tetrapeptide, glycan chain 2 <-> peptidoglycan DAP-DAP crosslink + D-alanine zwitterion in the intracellular. MNXR49867_i, encoded by MetaCyc_GJY8_960_MONOMER or MetaCyc_GJY8_2717_MONOMER or MetaCyc_GJY8_3774_MONOMER.
- D-alanine zwitterion + UDP-N-acetylmuramoyl-L-alanyl-D-glutamyl-meso-2,6-diaminoheptanedioate-D-alanine(4-) <-> UDP-N-acetylmuramoyl-L-alanyl-D-glutamyl-6-carboxy-L-lysyl-D-alanyl-D-alanine + H2O in the intracellular. UDP-N-acetylmuramoyl-L-alanyl-D-glutamyl-6-carboxy-L-lysyl-D-alanyl-D-alanine carboxypeptidase (EC 3.4.17.8), encoded by MetaCyc_GJY8_17_MONOMER or MetaCyc_GJY8_2671_MONOMER. KEGG R08850.
- UDP-N-acetylmuramoyl-L-alanyl-D-glutamyl-6-carboxy-L-lysyl-D-alanyl-D-alanine + trans,octacis-decaprenyl phosphate <-> N-acetylmuramoyl-pentapeptide-diphospho-decaprenol + UMP(2-) in the intracellular. MNXR62269_i (EC 2.7.8.-), encoded by MetaCyc_GJY8_1357_MONOMER.
- H(+) + N-acetylglucosamine--N-acetylmuramyl-(pentapeptide) pyrophosphoryl-decaprenol + UDP <-> N-acetylmuramoyl-pentapeptide-diphospho-decaprenol + UDP-N-acetyl-alpha-D-glucosamine(2-) in the intracellular. MNXR62270_i (EC 2.4.1.227), no gene assigned.
- H(+) + N-acetylmuramoyl-L-alanyl-D-glutamyl-L-lysyl-D-alanine-diphosphoundecaprenyl-N-acetylglucosamine + UDP <-> N-acetylmuramoyl-L-alanyl-γ-D-glutamyl-L-lysyl- D-alanyl-diphosphoundecaprenol + UDP-N-acetyl-alpha-D-glucosamine(2-) in the intracellular. MNXR62354_i (EC 2.4.1.227), no gene assigned.
- ditrans,octacis-undecaprenyl phosphate + UDP-N-acetylmuramoyl-L-alanyl-γ-D-glutamyl-L-lysyl-D-alanine <-> N-acetylmuramoyl-L-alanyl-γ-D-glutamyl-L-lysyl- D-alanyl-diphosphoundecaprenol + UMP(2-) in the intracellular. MNXR37391_i (EC 2.7.8.13), encoded by MetaCyc_GJY8_1357_MONOMER.
- UMP(2-) + α-D-galactosyl-diphosphoundecaprenol <-> ditrans,octacis-undecaprenyl phosphate + UDP-alpha-D-galactose in the intracellular. MNXR61617_i (EC 2.7.8.6), encoded by MetaCyc_GJY8_3811_MONOMER.
- UDP-N-acetylmuramoyl-L-alanyl-gamma-D-glutamyl-L-lysyl-D-alanyl-D-alanine(3-) + ditrans,octacis-undecaprenyl phosphate <-> undecaprenyldiphosphonato-N-acetylmuramoyl-L-alanyl-D-gamma-glutamyl-L-lysyl-D-alanyl-D-alanine + UMP(2-) in the intracellular. MNXR36198_i (EC 2.7.8.13), encoded by MetaCyc_GJY8_1357_MONOMER.
- UMP(2-) + H2O <-> uridine + phosphate in the intracellular. RXN-14025, encoded by MetaCyc_GJY8_2115_MONOMER or MetaCyc_GJY8_2117_MONOMER or MetaCyc_GJY8_3638_MONOMER.
- H2O + uridine <-> uracil + aldehydo-D-ribose in the intracellular. MNXR6175_i (EC 3.2.2.3), no gene assigned.
- H2O + cytidine <-> aldehydo-D-ribose + cytosine in the intracellular. MNXR5507_i (EC 3.2.2.-), no gene assigned.
- H(+) + ADP + D-ribose 5-phosphate <-> aldehydo-D-ribose + ATP in the intracellular. MNXR62118_i (EC 2.7.1.15), encoded by MetaCyc_GJY8_3716_MONOMER.
- H2O + guanosine <-> aldehydo-D-ribose + guanine in the intracellular. MNXR24172_i (EC 3.2.2.1), no gene assigned.
- H2O + adenosine <-> adenine + aldehydo-D-ribose in the intracellular. MNXR20082_i (EC 3.2.2.7), no gene assigned.
- beta-D-ribose <-> aldehydo-D-ribose in the intracellular. MNXR24255_i, no gene assigned.
- 5'-deoxy-5'-fluoroadenosine + phosphate <-> 5-fluoro-5-deoxy-D-ribose-1-phosphate + adenine in the intracellular. MNXR21687_i (EC 2.4.2.1), encoded by MetaCyc_GJY8_1875_MONOMER or MetaCyc_GJY8_2674_MONOMER.
- 5'-chloro-5'-deoxyadenosine + phosphate <-> 5-chloro-5-deoxyribose 1-phosphate + adenine in the intracellular. MNXR21667_i (EC 2.4.2.1), encoded by MetaCyc_GJY8_1875_MONOMER or MetaCyc_GJY8_2674_MONOMER.
- 2 H(+) + an epoxyqueuosine34 in tRNA + adenine + L-methionine zwitterion <-> a 7-aminomethyl-7-deazaguanosine34 in tRNA + S-adenosyl-L-methionine in the intracellular. MNXR24120_i (EC 2.4.99.17), encoded by MetaCyc_GJY8_2977_MONOMER.
- 7-ammoniomethyl-7-deazaguanine + a guanine34 in tRNA <-> a 7-aminomethyl-7-deazaguanosine34 in tRNA + guanine in the intracellular. MNXR63854_i (EC 2.4.2.29), encoded by MetaCyc_GJY8_2976_MONOMER.
- N7-methylguanine527 in 16S rRNA + S-adenosyl-L-homocysteine <-> guanine527 in 16S rRNA + S-adenosyl-L-methionine in the intracellular. MNXR21572_i (EC 2.1.1.170), encoded by MetaCyc_GJY8_3989_MONOMER.
- H(+) + S-adenosyl-L-homocysteine + menaquinol-8 <-> S-adenosyl-L-methionine + 2-demethylmenaquinol-8 in the intracellular. MNXR710_i (EC 2.1.1.163), encoded by MetaCyc_GJY8_2165_MONOMER or MetaCyc_GJY8_2168_MONOMER or MetaCyc_GJY8_2563_MONOMER.
- H(+) + 1,4-dihydroxy-2-naphthoate + all-trans-Octaprenyl diphosphate <-> diphosphate(3-) + CO(2) + 2-demethylmenaquinol-8 in the intracellular. MNXR55224_i (EC 2.5.1.74), encoded by MetaCyc_GJY8_3299_MONOMER.
- H(+) + a 2(R)-hydroperoxy fatty acid <-> CO(2) + H2O + fatty aldehyde in the intracellular. MNXR63219_i, no gene assigned.
- 2-Hydroxymuconate semialdehyde + CO(2) <-> H(+) + H(+) + 2-hydroxy-5-carboxymuconate-6-semialdehyde in the intracellular. MNXR62231_i, no gene assigned.
- H(+) + 2-hydroxy-5-carboxymuconate-6-semialdehyde <-> 3,4-dihydroxybenzoate + dioxygen in the intracellular. MNXR21085_i, no gene assigned.
- H2O + octan-1-ol + an oxidized rubredoxin <-> dioxygen + octane + a reduced rubredoxin in the intracellular. Octane,reduced-rubredoxin:oxygen 1-oxidoreductase (EC 1.14.15.3), encoded by MetaCyc_GJY8_3682_MONOMER. KEGG R02879.
- H(+) + 3-(methylthio)propionate + formate + carbon monoxide <-> dioxygen + 1,2-dihydroxy-3-keto-5-methylthiopentene in the intracellular. MNXR57227_i (EC 1.13.11.53), encoded by MetaCyc_GJY8_1187_MONOMER.
- H(+) + butanal + H2O + flavin mononucleotide + HSO(3)(-) <-> FMNH2 + dioxygen + butane-1-sulfonate in the intracellular. MNXR55407_i (EC 1.14.14.5), encoded by MetaCyc_GJY8_3079_MONOMER or MetaCyc_GJY8_3676_MONOMER.
- H(+) + H2O + glycolaldehyde + flavin mononucleotide + HSO(3)(-) <-> 2-hydroxyethane-1-sulfonate + FMNH2 + dioxygen in the intracellular. MNXR55404_i (EC 1.14.14.5), encoded by MetaCyc_GJY8_3079_MONOMER or MetaCyc_GJY8_3676_MONOMER.
- 3 H(+) + flavin mononucleotide + 2 cob(I)yrinate a,c-diamide <-> FMNH2 + 2 cob(II)yrinic acid a,c diamide(4-) in the intracellular. MNXR62101_i (EC 1.16.8.1), no gene assigned.
- 2 H2O + 2 ATP + 2 L-glutamine zwitterion + cobyrinate <-> 3 H(+) + 2 ADP + 2 L-glutamate + 2 phosphate + cob(II)yrinic acid a,c diamide(4-) in the intracellular. MNXR63614_i (EC 6.3.5.11), encoded by MetaCyc_GJY8_1485_MONOMER or MetaCyc_GJY8_2153_MONOMER.
- H2O + a glutathione-toxin conjugate <-> a [Cys-Gly]-S-conjugate + L-glutamate in the intracellular. MNXR35949_i (EC 3.4.19.9), encoded by MetaCyc_GJY8_3832_MONOMER.
- L-glutamate + N-acetylglutaminylglutamine amide <-> L-glutamine zwitterion + N-acetylglutaminylglutamine in the intracellular. MNXR63001_i, encoded by MetaCyc_GJY8_19_MONOMER.
- H(+) + CoA + H2O + N-acetylglutaminylglutamine <-> acetyl-CoA(4-) + 2 L-glutamine zwitterion in the intracellular. MNXR63000_i, no gene assigned.
- H(+) + CoA + N-acetylphosphinatothricinate(2-) <-> acetyl-CoA(4-) + phosphinothricin(1-) in the intracellular. acetyl-CoA:phosphinothricin N-acetyltransferase (EC 2.3.1.183), encoded by MetaCyc_GJY8_718_MONOMER or MetaCyc_GJY8_3349_MONOMER. KEGG R08938.
- CoA + 3-oxo-5,6-dehydrosuberyl-CoA <-> acetyl-CoA(4-) + 2,3-dehydroadipyl-CoA in the intracellular. MNXR63950_i (EC 2.3.1.16, 2.3.1.n11), encoded by MetaCyc_GJY8_2369_MONOMER.
- H2O + 2,3-dehydroadipyl-CoA <-> 3-hydroxyadipyl-CoA in the intracellular. MNXR63951_i (EC 4.2.1.17), encoded by MetaCyc_GJY8_1346_MONOMER or MetaCyc_GJY8_1902_MONOMER or MetaCyc_GJY8_2000_MONOMER or MetaCyc_GJY8_2046_MONOMER or MetaCyc_GJY8_2265_MONOMER or MetaCyc_GJY8_2372_MONOMER or MetaCyc_GJY8_2373_MONOMER or MetaCyc_GJY8_3089_MONOMER or MetaCyc_GJY8_3187_MONOMER.
- 3 H(+) + acetyl-CoA(4-) + 3-hydroxyadipyl-CoA <-> CoA + 2-[(1R,6S)-1,6-dihydroxycyclohexa-2,4-dien-1-yl]acetyl-coA + 2 H2O in the intracellular. MNXR55229_i, encoded by MetaCyc_GJY8_1346_MONOMER or MetaCyc_GJY8_1902_MONOMER or MetaCyc_GJY8_2373_MONOMER or MetaCyc_GJY8_3187_MONOMER.
- CoA + a [methyl-Co(III) corrinoid Fe-S protein] + carbon monoxide <-> acetyl-CoA(4-) + a [Co(I) corrinoid Fe-S protein] in the intracellular. MNXR61853_i (EC 2.3.1.169), encoded by MetaCyc_GJY8_3220_MONOMER.
- CoA + 3-oxoadipyl-CoA(5-) <-> acetyl-CoA(4-) + succinyl-CoA in the intracellular. MNXR63213_i (EC 2.3.1.174), encoded by MetaCyc_GJY8_2369_MONOMER.
- H2O + (S)-2,3,4,5-tetrahydrodipicolinate(2-) + succinyl-CoA <-> CoA + L-2-succinylamino-6-oxoheptanedioate(3-) in the intracellular. MNXR64196_i (EC 2.3.1.117), encoded by MetaCyc_GJY8_1280_MONOMER.
- CoA + O-succinyl-L-homoserinate(1-) <-> L-homoserine zwitterion + succinyl-CoA in the intracellular. MNXR61980_i (EC 2.3.1.46), encoded by MetaCyc_GJY8_2146_MONOMER.
- CO(2) + 2 reduced ferredoxin + succinyl-CoA <-> CoA + 2 oxidized ferredoxin + 2-oxoglutarate in the intracellular. MNXR61480_i (EC 1.2.7.3), encoded by MetaCyc_GJY8_1552_MONOMER.
- 2 H(+) + 2-oxoglutarate + dioxygen <-> 3 CO(2) + H2O + ethene in the intracellular. 2-oxoglutarate:oxygen oxidoreductase (decarboxylating, ethylene-forming) (EC 1.13.12.19), no gene assigned. KEGG R09784.
- H(+) + a 2-oxocarboxylate <-> CO(2) + aldehyde in the intracellular. 2-oxo-acid carboxy-lyase (aldehyde-forming) (EC 4.1.1.1), encoded by MetaCyc_GJY8_3471_MONOMER. KEGG R00636.
- 2 H(+) + L-2-amino-3-oxobutanoate <-> ammonioacetone + CO(2) in the intracellular. R03758 (EC 1.1.1.103), no gene assigned. KEGG R03758.
- 2 H(+) + S-adenosyl-L-methionine + cobalt-precorrin-7 <-> CO(2) + S-adenosyl-L-homocysteine + cobalt-precorrin-8x in the intracellular. MNXR9219_i (EC 2.1.1.196), encoded by MetaCyc_GJY8_2157_MONOMER.
- cobalt-precorrin-8x <-> cobyrinate in the intracellular. MNXR37818_i, encoded by MetaCyc_GJY8_2159_MONOMER.
- H(+) + S-adenosyl-L-homocysteine + N1-methylguanine9 in tRNA <-> guanine9 in tRNA + S-adenosyl-L-methionine in the intracellular. MNXR57541_i (EC 2.1.1.221), encoded by MetaCyc_GJY8_1446_MONOMER.
- 2 5'-deoxyadenosine + 2 L-methionine zwitterion + a [lipoyl-carrier protein] N6-lipoyl-L-lysine <-> 2 S-adenosyl-L-methionine + a [lipoyl-carrier protein] N6-octanoyl-L-lysine + 2 hydrogen sulfide in the intracellular. MNXR63990_i (EC 2.8.1.8), encoded by MetaCyc_GJY8_3410_MONOMER.
- an octanoyl-[acp] + lipoylprotein <-> a [lipoyl-carrier protein] N6-octanoyl-L-lysine + holo-[acyl-carrier protein] in the intracellular. MNXR63989_i (EC 2.3.1.181), no gene assigned.
- ATP + octanoate + lipoylprotein <-> diphosphate(3-) + AMP + a [lipoyl-carrier protein] N6-octanoyl-L-lysine in the intracellular. MNXR63877_i, no gene assigned.
- diphosphate(3-) + 3''-adenylylstreptomycin(2+) <-> streptomycin(3+) + ATP in the intracellular. ATP:streptomycin 3''-adenylyltransferase (EC 2.7.7.47), encoded by MetaCyc_GJY8_2749_MONOMER. KEGG R02226.
- H(+) + canavaninosuccinate + diphosphate(3-) + AMP <-> O-ureidohomoserine + ATP + L-aspartate(1-) in the intracellular. MNXR20784_i (EC 6.3.4.5), encoded by MetaCyc_GJY8_3165_MONOMER.